One subsystem of 2024856.0 (lanl/friendlyNets), a genome-scale metabolic model of Roseibacillus sp.: 12 reactions and 11 genes.
The model file names no subsystems; reactions are grouped by the subsystem or pathway that their identifiers have in BiGG, VMH, KEGG or MetaCyc, so a group may be only a fragment of its pathway.

reaction | equation | compartment | EC | gene rule | PMID
(S)-malate:NAD+ oxidoreductase | L-Malate + NAD <=> NADH + Oxaloacetate + H+ | cytosol | 1.1.1.299, 1.1.1.37 | MCH2062413.1 | -
acetyl-CoA:oxaloacetate C-acetyltransferase (thioester-hydrolysing) | H2O + Acetyl-CoA + Oxaloacetate => CoA + H+ + Citrate | cytosol | 2.3.3.1, 2.3.3.16, 2.3.3.3 | MCH2062523.1 | -
citrate hydro-lyase (cis-aconitate-forming) | Citrate <=> H2O + cis-Aconitate | cytosol | 4.2.1.3, 4.2.1.4 | MCH2064425.1 | -
isocitrate hydro-lyase (cis-aconitate-forming) | Isocitrate <=> cis-Aconitate + H2O | cytosol | 4.2.1.3 | MCH2064425.1 | -
Succinate:CoA ligase (ADP-forming) | ATP + CoA + Succinate => ADP + Phosphate + Succinyl-CoA | cytosol | 6.2.1.5 | MCH2063857.1 and MCH2063856.1 | -
succinyl-CoA:enzyme N6-(dihydrolipoyl)lysine S-succinyltransferase | Succinyl-CoA + Dihydrolipoamide <=> CoA + S-Succinyldihydrolipoamide | cytosol | 2.3.1.61 | MCH2062706.1 | -
3-Carboxy-1-hydroxypropyl-ThPP:lipoamde | 3-Carboxy-1-hydroxypropyl-ThPP + Lipoamide <=> S-Succinyldihydrolipoamide + TPP | cytosol | 1.2.4.2 | MCH2062705.1 | -
2-Oxoglutarate:Thiamin diphosphate 2-oxidoreductase(decarboxylating | 2-Oxoglutarate + TPP + H+ => CO2 + 3-Carboxy-1-hydroxypropyl-ThPP | cytosol | 1.2.4.2 | MCH2062705.1 | -
(S)-malate hydro-lyase (fumarate-forming) | L-Malate <=> H2O + Fumarate | cytosol | 4.2.1.2 | MCH2062979.1 | -
Isocitrate:NADP+ oxidoreductase (decarboxylating) | Isocitrate + NADP <=> NADPH + H+ + Oxalosuccinate | cytosol | 1.1.1.42 | MCH2065318.1 | -
oxalosuccinate carboxy-lyase (2-oxoglutarate-forming) | Oxalosuccinate + H+ => CO2 + 2-Oxoglutarate | cytosol | 1.1.1.42, 4.1.1.- | MCH2065318.1 | -
2-oxoglutarate:ferredoxin oxidoreductase (decarboxylating) | 2 Oxidizedferredoxin + CoA + 2-Oxoglutarate => 2 Reducedferredoxin + CO2 + H+ + Succinyl-CoA | cytosol | 1.2.7.3 | MCH2064190.1 or MCH2064189.1 or MCH2064189.1 | -

Subsystem: Citrate cycle (TCA cycle)